Pathway: Propanoate metabolism - Staphylococcus aureus subsp. aureus VC40
KEGG pathway suv00640
Organism: Staphylococcus aureus subsp. aureus VC40 (Prokaryotes > Bacteria > Bacilli > Staphylococcus)
The steps and any description are KEGG's general ones. This genome's genes are matched to them by orthology.
Class: Metabolism > Carbohydrate metabolism

[Reactions]
  Oxaloacetate + Propanoyl-CoA <=> 2-Methylcitrate. 2-Methylcitrate + CoA <=> Propanoyl-CoA + Oxaloacetate + H2O (R00931, EC 2.3.3.5). Catalysed by 2-methylcitrate synthase: SAVC_07680.
  (Z)-But-2-ene-1,2,3-tricarboxylate <=> (2S,3R)-3-Hydroxybutane-1,2,3-tricarboxylate. (2S,3R)-3-Hydroxybutane-1,2,3-tricarboxylate <=> (Z)-But-2-ene-1,2,3-tricarboxylate + H2O (R04425, EC 4.2.1.99). Catalysed by aconitate hydratase A / 2-methylisocitrate dehydratase: SAVC_05995.
  Propanoyl-CoA <=> Propionyladenylate. Propionyladenylate + CoA <=> AMP + Propanoyl-CoA (R00926, EC 6.2.1.1). Catalysed by acetyl-CoA synthetase: SAVC_07875, SAVC_11905.
  Propionyladenylate <=> Propanoate. ATP + Propanoate <=> Diphosphate + Propionyladenylate (R01354, EC 6.2.1.1). Catalysed by acetyl-CoA synthetase: SAVC_07875, SAVC_11905.
  Propanoyl phosphate <=> Propanoyl-CoA. Propanoyl-CoA + Orthophosphate <=> Propanoyl phosphate + CoA (R00921, EC 2.3.1.8). Catalysed by phosphate acetyltransferase: eutD (SAVC_02525).
  2-Oxobutanoate <=> Propanoyl-CoA. 2-Oxobutanoate + CoA <=> Propanoyl-CoA + Formate (R06987, EC 2.3.1.54). Catalysed by formate C-acetyltransferase: SAVC_00865.
  Thiamin diphosphate + 2-Oxobutanoate => 2-(alpha-Hydroxypropyl)thiamine diphosphate. 2-Oxobutanoate + Thiamin diphosphate <=> 2-(alpha-Hydroxypropyl)thiamine diphosphate + CO2 (R10996, EC 1.2.4.4). Catalysed by 2-oxoisovalerate dehydrogenase E1 component subunit alpha: SAVC_06835; 2-oxoisovalerate dehydrogenase E1 component subunit beta: SAVC_06830.
  2-(alpha-Hydroxypropyl)thiamine diphosphate + Enzyme N6-(lipoyl)lysine <=> Enzyme N6-(S-propyldihydrolipoyl)lysine + Thiamin diphosphate (R10997, EC 1.2.4.4). Catalysed by 2-oxoisovalerate dehydrogenase E1 component subunit alpha: SAVC_06835; 2-oxoisovalerate dehydrogenase E1 component subunit beta: SAVC_06830.
  Enzyme N6-(S-propyldihydrolipoyl)lysine => Enzyme N6-(dihydrolipoyl)lysine + Propanoyl-CoA. Propanoyl-CoA + Enzyme N6-(dihydrolipoyl)lysine <=> CoA + Enzyme N6-(S-propyldihydrolipoyl)lysine (R10998, EC 2.3.1.168). Catalysed by 2-oxoisovalerate dehydrogenase E2 component (dihydrolipoyl transacylase): SAVC_06825.
  Enzyme N6-(dihydrolipoyl)lysine => Enzyme N6-(lipoyl)lysine. Enzyme N6-(dihydrolipoyl)lysine + NAD+ <=> Enzyme N6-(lipoyl)lysine + NADH + H+ (R07618, EC 1.8.1.4). Catalysed by dihydrolipoyl dehydrogenase: SAVC_04640, SAVC_06840.
  Propanoate <=> Propanoyl-CoA. Acetyl-CoA + Propanoate <=> Acetate + Propanoyl-CoA (R00928, EC 2.8.3.1). Catalysed by propionate CoA-transferase: SAVC_00915.
  Propanoate <=> Propanoyl phosphate. ATP + Propanoate <=> ADP + Propanoyl phosphate (R01353, EC 2.7.2.1). Catalysed by acetate kinase: SAVC_07765.
  Propenoyl-CoA => Propanoyl-CoA. Propanoyl-CoA + NADP+ <=> Propenoyl-CoA + NADPH + H+ (R00919, EC 1.3.1.-). Catalysed by acrylyl-CoA reductase (NADPH): SAVC_10720.
  beta-Alanine <=> 3-Oxopropanoate. beta-Alanine + 2-Oxoglutarate <=> 3-Oxopropanoate + L-Glutamate (R00908, EC 2.6.1.19). Catalysed by 4-aminobutyrate aminotransferase: SAVC_11890.
  Acetyl-CoA => Malonyl-CoA. ATP + Acetyl-CoA + HCO3- <=> ADP + Orthophosphate + Malonyl-CoA (R00742, EC 6.4.1.2). Catalysed by acetyl-CoA carboxylase, biotin carboxylase subunit: SAVC_06880, SAVC_07280; acetyl-CoA carboxylase carboxyl transferase subunit alpha: SAVC_07710; acetyl-CoA carboxylase carboxyl transferase subunit beta: SAVC_07715; acetyl-CoA carboxylase biotin carboxyl carrier protein: SAVC_06885, SAVC_07285.
  Succinate <=> Succinyl-CoA. ATP + Succinate + CoA <=> ADP + Orthophosphate + Succinyl-CoA (R00405, EC 6.2.1.5). Catalysed by succinyl-CoA synthetase alpha subunit: SAVC_05395; succinyl-CoA synthetase beta subunit: sucC (SAVC_05390).
  2-Hydroxybutanoic acid <=> 2-Oxobutanoate. 2-Hydroxybutanoic acid + NAD+ <=> 2-Oxobutanoate + NADH + H+ (R01000, EC 1.1.1.27). Catalysed by L-lactate dehydrogenase: SAVC_00945, SAVC_11880.
  (S)-Lactate <=> Lactoyl-CoA. Lactoyl-CoA + Propanoate <=> (S)-Lactate + Propanoyl-CoA (R01449, EC 2.8.3.1). Catalysed by propionate CoA-transferase: SAVC_00915.
